Fatty Acid Degradation in Rickettsia conorii str. Malish 7
Subsystem of 272944.4 (emmamglass/PATHGENN), a genome-scale metabolic model of Rickettsia conorii str. Malish 7. It holds 5 reactions and 7 genes.
The model file names no subsystems; reactions are grouped by the subsystem or pathway that their identifiers have in BiGG, VMH, KEGG or MetaCyc, so a group may be only a fragment of its pathway.
Gene identifiers with a prefix, such as dex:HWD60_13890, appear to be sequence matches in KEGG and can belong to other species.

1. Probable Enoyl-Coa Hydratase/Isomerase, EC 4.2.1.-, 4.2.1.17, 4.2.1.55
   Crotonyl-CoA + H2O <-> (S)-3-Hydroxybutyryl-CoA  (cytosol)
   Genes: dex:HWD60_13890 or ram:MCE_04950

2. Long-Chain-3-Hydroxyacyl-Coa Dehydrogenase, EC 1.1.1.211, 1.1.1.35
   NAD + (S)-3-Hydroxybutyryl-CoA <-> NADH + H+ + Acetoacetyl-CoA  (cytosol)
   Genes: cpau:EHF44_27625 or ram:MCE_04950

3. Acetyl-Coa C-Acyltransferase, Putative / 3-Ketoacyl-Coa Thiolase, Putative, EC 2.3.1.9
   2 Acetyl-CoA <-> CoA + Acetoacetyl-CoA  (cytosol)
   Genes: rco:RC1135 or rpp:MC1_06330 or rco:RC1134

4. (S)-3-Hydroxybutanoyl-CoA 3-epimerase, EC 5.1.2.3
   (S)-3-Hydroxybutyryl-CoA <-> (R)-3-Hydroxybutanoyl-CoA  (cytosol)
   Genes: ram:MCE_04950

5. Long-chain-fatty-acid:[acyl-carrier-protein] ligase (AMP-forming), EC 6.2.1.20
   Higher fatty acid + ATP + ACP <-> PPi + AMP + H+ + Acyl-[acyl-carrier protein]  (cytosol)
   Genes: rco:RC0962